Pathway: Ribosome - Mycobacterium tuberculosis BT1
KEGG pathway mtut03010
Organism: Mycobacterium tuberculosis BT1 (Prokaryotes > Bacteria > Actinomycetota > Mycobacterium)
The steps and any description are KEGG's general ones. This genome's genes are matched to them by orthology.
Class: Genetic Information Processing > Translation

## Genes
rpsA (HKBT1_1719): 30S ribosomal protein S1 [K02945]
rpsB (HKBT1_3035): 30S ribosomal protein S2 [K02967]
rpsC (HKBT1_0743): 30S ribosomal protein S3 [K02982]
rpsD (HKBT1_3661): 30S ribosomal protein S4 [K02986]
rpsE (HKBT1_0757): 30S ribosomal protein S5 [K02988]
rpsF (HKBT1_0058): 30S ribosomal protein S6 [K02990]
rpsG (HKBT1_0718): 30S ribosomal protein S7 [K02992]
rpsH (HKBT1_0754): 30S ribosomal protein S8 [K02994]
rpsI (HKBT1_3646): 30S ribosomal protein S9 [K02996]
rpsJ (HKBT1_0736): 30S ribosomal protein S10 [K02946]
rpsK (HKBT1_3662): 30S ribosomal protein S11 [K02948]
rpsL (HKBT1_0717): 30S ribosomal protein S12 [K02950]
rpsM (HKBT1_3663): 30S ribosomal protein S13 [K02952]
HKBT1_0753: 30S ribosomal protein S14 [K02954]
rpsN2 (HKBT1_2171): 30S ribosomal protein S14 [K02954]
rpsO (HKBT1_2930): 30S ribosomal protein S15 [K02956]
rpsP (HKBT1_3054): 30S ribosomal protein S16 [K02959]
HKBT1_0746: 30S ribosomal protein S17 [K02961]
rpsR1 (HKBT1_0060): 30S ribosomal protein S18 [K02963]
rpsR2 (HKBT1_2170): 30S ribosomal protein S18 [K02963]
rpsS (HKBT1_0741): 30S ribosomal protein S19 [K02965]
rpsT (HKBT1_2546): 30S ribosomal protein S20 [K02968]
rplA (HKBT1_0673): 50S ribosomal protein L1 [K02863]
rplB (HKBT1_0740): 50S ribosomal protein L2 [K02886]
rplC (HKBT1_0737): 50S ribosomal protein L3 [K02906]
rplD (HKBT1_0738): 50S ribosomal protein L4 [K02926]
rplE (HKBT1_0752): 50S ribosomal protein L5 [K02931]
rplF (HKBT1_0755): 50S ribosomal protein L6 [K02933]
rplL (HKBT1_0684): 50S ribosomal protein L7/L12 [K02935]
rplI (HKBT1_0061): 50S ribosomal protein L9 [K02939]
rplJ (HKBT1_0683): 50S ribosomal protein L10 [K02864]
rplK (HKBT1_0672): 50S ribosomal protein L11 [K02867]
rplM (HKBT1_3647): 50S ribosomal protein L13 [K02871]
rplN (HKBT1_0750): 50S ribosomal protein L14 [K02874]
rplO (HKBT1_0759): 50S ribosomal protein L15 [K02876]
rplP (HKBT1_0744): 50S ribosomal protein L16 [K02878]
rplQ (HKBT1_3659): 50S ribosomal protein L17 [K02879]
rplR (HKBT1_0756): 50S ribosomal protein L18 [K02881]
rplS (HKBT1_3049): 50S ribosomal protein L19 [K02884]
rplT (HKBT1_1733): 50S ribosomal protein L20 [K02887]
rplU (HKBT1_2581): 50S ribosomal protein L21 [K02888]
rplV (HKBT1_0742): 50S ribosomal protein L22 [K02890]
rplW (HKBT1_0739): 50S ribosomal protein L23 [K02892]
rplX (HKBT1_0751): 50S ribosomal protein L24 [K02895]
rplY (HKBT1_1067): 50S ribosomal protein L25 [K02897]
rpmA (HKBT1_2580): 50S ribosomal protein L27 [K02899]
rpmB1 (HKBT1_0113): 50S ribosomal protein [K02902]
rpmB2 (HKBT1_2173): 50S ribosomal protein L28 [K02902]
HKBT1_3125: 50S ribosomal protein L28 [K02902]
rpmC (HKBT1_0745): 50S ribosomal protein L29 [K02904]
rpmD (HKBT1_0758): 50S ribosomal protein L30 [K02907]
rpmE (HKBT1_1379): 50S ribosomal protein L31 [K02909]
rpmF (HKBT1_1029): 50S ribosomal protein L32 [K02911]
rpmG2 (HKBT1_0666): 50S ribosomal protein L33 [K02913]
rpmG1 (HKBT1_2172): 50S ribosomal protein L33 [K02913]
rpmH (HKBT1_4139): 50S ribosomal protein L34 [K02914]
rpmI (HKBT1_1732): 50S ribosomal protein L35 [K02916]
rpmJ (HKBT1_3664): 50S ribosomal protein L36 [K02919]
HKBT1_r01: 16S ribosomal RNA [K01977]
HKBT1_r02: 23S ribosomal RNA [K01980]
HKBT1_r03: 5S ribosomal RNA [K01985]
